Glycerophospholipid metabolism in Escherichia sp. 4_1_40B (part 1 of 2)
Subsystem of AGORA 1.03 Escherichia sp. 4_1_40B, a genome-scale metabolic model of Escherichia sp. 4_1_40B. It holds 231 reactions and 30 genes.

reaction | equation | compartment | EC | gene rule | PMID
14-methyl-hexa-decanoyl-ACP[acyl-carrier-protein] transferase | 14-methyl-hexa-decanoyl-ACP + Coenzyme A <=> acyl carrier protein + fa12coa,Anteiso-C17:0 CoA Anteisoheptadecanoyl-CoA | cytosol | - | 457401.3.peg.1101 | -
2-methylbutanoyl-CoA[acyl-carrier-protein] transferase | 2-methylbutanoyl-CoA(4-) + acyl carrier protein <=> 2-methylbutanoyl-ACP,2-methylbutyryl-ACP + Coenzyme A | cytosol | - | 457401.3.peg.1101 | -
12-methyl-tetra-decanoyl-ACP[acyl-carrier-protein] transferase | 12-methyl-tetra-decanoyl-ACP + Coenzyme A <=> acyl carrier protein + fa4coa,Anteiso-C15:0 CoA Anteisopentadecanoyl-CoA | cytosol | - | 457401.3.peg.1101 | -
2-methylpropionyl-CoA[acyl-carrier-protein] transferase | acyl carrier protein + isobutyryl-CoA(4-) <=> 2-methylpropionyl-ACP,isobutyryl-ACP + Coenzyme A | cytosol | - | 457401.3.peg.1101 | -
14-methyl-pentadecanoyl-ACP[acyl-carrier-protein] transferase | 14-methyl-pentadecanoyl-ACP + Coenzyme A <=> acyl carrier protein + fa6coa,Iso-C16:0 CoA Isohexadecanoyl-CoA | cytosol | - | 457401.3.peg.1101 | -
15-methyl-hexa-decanoyl-ACP[acyl-carrier-protein] transferase | 15-methyl-hexa-decanoyl-ACP + Coenzyme A <=> acyl carrier protein + fa11coa, Iso-C17:0 CoA Isoheptadecanoyl-CoA | cytosol | - | 457401.3.peg.1101 | -
13-methyl-tetra-decanoyl-ACP[acyl-carrier-protein] transferase | 13-methyl-tetra-decanoyl-ACP + Coenzyme A <=> acyl carrier protein + fa3coa,Iso-C15:0 CoA Isopentadecanoyl-CoA | cytosol | - | 457401.3.peg.1101 | -
12-methyl-tridecanoyl-ACP[acyl-carrier-protein] transferase | 12-methyl-tridecanoyl-ACP + Coenzyme A <=> acyl carrier protein + fa1coa,Iso-C14:0 CoA Isotetradecanoyl-CoA | cytosol | - | 457401.3.peg.1101 | -
3-methylbutanoyl-CoA[acyl-carrier-protein] transferase | acyl carrier protein + Isovaleryl-CoA <=> 3-methylbutanoyl-ACP,isovaleryl-ACP + Coenzyme A | cytosol | - | 457401.3.peg.1101 | -
hexadecanoyl-ACP[acyl-carrier-protein] transferase | Coenzyme A + Palmitoyl-ACP (n-C16:0ACP) <=> acyl carrier protein + Palmitoyl-CoA (n-C16:0CoA) | cytosol | - | 457401.3.peg.1101 | -
stearyl-ACP[acyl-carrier-protein] transferase | Coenzyme A + Octadecanoyl-ACP (n-C18:0ACP) <=> acyl carrier protein + Stearoyl-CoA (n-C18:0CoA) | cytosol | - | 457401.3.peg.1101 | -
tetradecanoyl-ACP[acyl-carrier-protein] transferase | Coenzyme A + Myristoyl-ACP (n-C14:0ACP) <=> acyl carrier protein + Tetradecanoyl-CoA (n-C14:0CoA) | cytosol | - | 457401.3.peg.1101 | -
myristoyl-1-acylglycerol-3-phosphate O-acyltransferase | 1-tetradecanoyl-sn-glycerol 3-phosphate + Tetradecanoyl-CoA (n-C14:0CoA) => Coenzyme A + 1,2-ditetradecanoyl-sn-glycerol 3-phosphate | cytosol | - | 457401.3.peg.3172 | -
CDP-diacylglycerol synthetase (n-C14:0) | CTP + proton + 1,2-ditetradecanoyl-sn-glycerol 3-phosphate => CDP-1,2-ditetradecanoylglycerol + Diphosphate | cytosol | 2.7.7.41 | 457401.3.peg.3680 or 457401.3.peg.635 | -
CDP-Diacylglycerol pyrophostatase (n-C14:0) | CDP-1,2-ditetradecanoylglycerol + Water => CMP + 2 proton + 1,2-ditetradecanoyl-sn-glycerol 3-phosphate | cytosol | 3.6.1.26 | 457401.3.peg.4479 | -
Phospholipase A1 (phosphatidate, n-C14:0) | Water + 1,2-ditetradecanoyl-sn-glycerol 3-phosphate => 2-tetradecanoyl-sn-glycerol 3-phosphate + tetradecanoate (n-C14:0) | cytosol | - | 457401.3.peg.4605 | -
Lysophospholipase L2 (2-acylglycerophosphotidate, n-C14:0) | 2-tetradecanoyl-sn-glycerol 3-phosphate + Water => Glycerol 3-phosphate + 2 proton + tetradecanoate (n-C14:0) | cytosol | 3.1.1.5 | 457401.3.peg.4609 | -
glycerol-3-phosphate acyltransferase (C12:0) | Dodecanoyl-ACP (n-C12:0ACP) + Glycerol 3-phosphate => 1-acyl-sn-glycerol 3-phosphate(2-) + acyl carrier protein | cytosol | 2.3.1.15 | (457401.3.peg.1103 and 457401.3.peg.3132) or 457401.3.peg.3313 | -
1-tetradecanoyl-sn-glycerol 3-phosphate O-acyltransferase (n-C12:0) | 1-acyl-sn-glycerol 3-phosphate(2-) + Dodecanoyl-ACP (n-C12:0ACP) => acyl carrier protein + 1,2-didodecanoyl-sn-glycerol 3-phosphate | cytosol | 2.3.1.51 | 457401.3.peg.3172 | -
CDP-diacylglycerol synthetase (n-C12:0) | CTP + proton + 1,2-didodecanoyl-sn-glycerol 3-phosphate => CDP-1,2-didodecanoylglycerol + Diphosphate | cytosol | 2.7.7.41 | 457401.3.peg.3680 or 457401.3.peg.635 | -
CDP-Diacylglycerol pyrophostatase (n-C12:0) | CDP-1,2-didodecanoylglycerol + Water => CMP + 2 proton + 1,2-didodecanoyl-sn-glycerol 3-phosphate | cytosol | 3.6.1.26 | 457401.3.peg.4479 | -
Phospholipase A1 (phosphatidate, n-C12:0) | Water + 1,2-didodecanoyl-sn-glycerol 3-phosphate => 2-dodecanoyl-sn-glycerol 3-phosphate + laurate | cytosol | - | 457401.3.peg.4605 | -
Lysophospholipase L2 (2-acylglycerophosphotidate, n-C12:0) | 2-dodecanoyl-sn-glycerol 3-phosphate + Water => laurate + Glycerol 3-phosphate + 2 proton | cytosol | 3.1.1.5 | 457401.3.peg.4609 | -
glycerol-3-phosphate acyltransferase (C14:0) | Glycerol 3-phosphate + Myristoyl-ACP (n-C14:0ACP) => 1-tetradecanoyl-sn-glycerol 3-phosphate + acyl carrier protein | cytosol | 2.3.1.15 | (457401.3.peg.1103 and 457401.3.peg.3132) or 457401.3.peg.3313 | -
1-tetradecanoyl-sn-glycerol 3-phosphate O-acyltransferase (n-C14:0) | 1-tetradecanoyl-sn-glycerol 3-phosphate + Myristoyl-ACP (n-C14:0ACP) => acyl carrier protein + 1,2-ditetradecanoyl-sn-glycerol 3-phosphate | cytosol | 2.3.1.51 | 457401.3.peg.3172 | -
Phospholipase A2 (phosphatidate, n-C14:0) | Water + 1,2-ditetradecanoyl-sn-glycerol 3-phosphate => 1-tetradecanoyl-sn-glycerol 3-phosphate + proton + tetradecanoate (n-C14:0) | cytosol | - | 457401.3.peg.4605 | -
Lysophospholipase L1 (2-acylglycerophosphotidate, n-C14:0) | 1-tetradecanoyl-sn-glycerol 3-phosphate + Water => Glycerol 3-phosphate + proton + tetradecanoate (n-C14:0) | cytosol | - | 457401.3.peg.4609 | -
glycerol-3-phosphate acyltransferase (C14:1) | Glycerol 3-phosphate + cis-tetradec-7-enoyl-[acyl-carrier protein] (n-C14:1) => 1-tetradec-7-enoyl-sn-glycerol 3-phosphate + acyl carrier protein | cytosol | 2.3.1.15 | (457401.3.peg.1103 and 457401.3.peg.3132) or 457401.3.peg.3313 | -
1-tetradec-7-enoyl-sn-glycerol 3-phosphate O-acyltransferase (n-C14:1) | 1-tetradec-7-enoyl-sn-glycerol 3-phosphate + cis-tetradec-7-enoyl-[acyl-carrier protein] (n-C14:1) => acyl carrier protein + 1,2-ditetradec-7-enoyl-sn-glycerol 3-phosphate | cytosol | 2.3.1.51 | 457401.3.peg.3172 | -
CDP-diacylglycerol synthetase (n-C14:1) | CTP + proton + 1,2-ditetradec-7-enoyl-sn-glycerol 3-phosphate => CDP-1,2-ditetradec-7-enoylglycerol + Diphosphate | cytosol | 2.7.7.41 | 457401.3.peg.3680 or 457401.3.peg.635 | -
CDP-Diacylglycerol pyrophostatase (n-C14:1) | CDP-1,2-ditetradec-7-enoylglycerol + Water => CMP + 2 proton + 1,2-ditetradec-7-enoyl-sn-glycerol 3-phosphate | cytosol | 3.6.1.26 | 457401.3.peg.4479 | -
Phospholipase A1 (phosphatidate, n-C14:1) | Water + 1,2-ditetradec-7-enoyl-sn-glycerol 3-phosphate => 2-tetradec-7-enoyl-sn-glycerol 3-phosphate + tetradecenoate (n-C14:1) | cytosol | - | 457401.3.peg.4605 | -
Lysophospholipase L2 (2-acylglycerophosphotidate, n-C14:1) | 2-tetradec-7-enoyl-sn-glycerol 3-phosphate + Water => Glycerol 3-phosphate + 2 proton + tetradecenoate (n-C14:1) | cytosol | 3.1.1.5 | 457401.3.peg.4609 | -
glycerol-3-phosphate acyltransferase (C16:0) | Glycerol 3-phosphate + Palmitoyl-ACP (n-C16:0ACP) => 1-hexadecanoyl-sn-glycerol 3-phosphate + acyl carrier protein | cytosol | 2.3.1.15 | (457401.3.peg.1103 and 457401.3.peg.3132) or 457401.3.peg.3313 | -
palmitoyl-1-acylglycerol-3-phosphate O-acyltransferase | 1-hexadecanoyl-sn-glycerol 3-phosphate + Palmitoyl-CoA (n-C16:0CoA) => Coenzyme A + 1,2-dihexadecanoyl-sn-glycerol 3-phosphate | cytosol | - | 457401.3.peg.3172 | -
CDP-diacylglycerol synthetase (n-C16:0) | CTP + proton + 1,2-dihexadecanoyl-sn-glycerol 3-phosphate => CDP-1,2-dihexadecanoylglycerol + Diphosphate | cytosol | 2.7.7.41 | 457401.3.peg.3680 or 457401.3.peg.635 | -
CDP-Diacylglycerol pyrophostatase (n-C16:0) | CDP-1,2-dihexadecanoylglycerol + Water => CMP + 2 proton + 1,2-dihexadecanoyl-sn-glycerol 3-phosphate | cytosol | 3.6.1.26 | 457401.3.peg.4479 | -
Phospholipase A1 (phosphatidate, n-C16:0) | Water + 1,2-dihexadecanoyl-sn-glycerol 3-phosphate => 2-hexadecanoyl-sn-glycerol 3-phosphate + Hexadecanoate (n-C16:0) | cytosol | - | 457401.3.peg.4605 | -
Lysophospholipase L2 (2-acylglycerophosphotidate, n-C16:0) | 2-hexadecanoyl-sn-glycerol 3-phosphate + Water => Glycerol 3-phosphate + 2 proton + Hexadecanoate (n-C16:0) | cytosol | 3.1.1.5 | 457401.3.peg.4609 | -
glycerol-3-phosphate acyltransferase (C16:1) | Glycerol 3-phosphate + cis-hexadec-9-enoyl-[acyl-carrier protein] (n-C16:1) => 1-hexadec-9-enoyl-sn-glycerol 3-phosphate + acyl carrier protein | cytosol | 2.3.1.15 | (457401.3.peg.1103 and 457401.3.peg.3132) or 457401.3.peg.3313 | -
1-hexadec-7-enoyl-sn-glycerol 3-phosphate O-acyltransferase (n-C16:1) | 1-hexadec-9-enoyl-sn-glycerol 3-phosphate + cis-hexadec-9-enoyl-[acyl-carrier protein] (n-C16:1) => acyl carrier protein + 1,2-dihexadec-9-enoyl-sn-glycerol 3-phosphate | cytosol | 2.3.1.51 | 457401.3.peg.3172 | -
CDP-diacylglycerol synthetase (n-C16:1) | CTP + proton + 1,2-dihexadec-9-enoyl-sn-glycerol 3-phosphate => CDP-1,2-dihexadec-9-enoylglycerol + Diphosphate | cytosol | 2.7.7.41 | 457401.3.peg.3680 or 457401.3.peg.635 | -
CDP-Diacylglycerol pyrophostatase (n-C16:1) | CDP-1,2-dihexadec-9-enoylglycerol + Water => CMP + 2 proton + 1,2-dihexadec-9-enoyl-sn-glycerol 3-phosphate | cytosol | 3.6.1.26 | 457401.3.peg.4479 | -
Phospholipase A1 (phosphatidate, n-C16:1) | Water + 1,2-dihexadec-9-enoyl-sn-glycerol 3-phosphate => 2-hexadec-9-enoyl-sn-glycerol 3-phosphate + Hexadecenoate (n-C16:1) | cytosol | - | 457401.3.peg.4605 | -
Lysophospholipase L2 (2-acylglycerophosphotidate, n-C16:1) | 2-hexadec-9-enoyl-sn-glycerol 3-phosphate + Water => Glycerol 3-phosphate + 2 proton + Hexadecenoate (n-C16:1) | cytosol | - | 457401.3.peg.4609 | -
glycerol-3-phosphate acyltransferase (C18:0) | Glycerol 3-phosphate + Octadecanoyl-ACP (n-C18:0ACP) => 1-octadecanoyl-sn-glycerol 3-phosphate + acyl carrier protein | cytosol | 2.3.1.15 | (457401.3.peg.1103 and 457401.3.peg.3132) or 457401.3.peg.3313 | -
stearoyl-1-acylglycerol-3-phosphate O-acyltransferase | 1-octadecanoyl-sn-glycerol 3-phosphate + Stearoyl-CoA (n-C18:0CoA) => Coenzyme A + 1,2-dioctadecanoyl-sn-glycerol 3-phosphate | cytosol | - | 457401.3.peg.3172 | -
CDP-diacylglycerol synthetase (n-C18:0) | CTP + proton + 1,2-dioctadecanoyl-sn-glycerol 3-phosphate => CDP-1,2-dioctadecanoylglycerol + Diphosphate | cytosol | 2.7.7.41 | 457401.3.peg.3680 or 457401.3.peg.635 | -
CDP-Diacylglycerol pyrophostatase (n-C18:0) | CDP-1,2-dioctadecanoylglycerol + Water => CMP + 2 proton + 1,2-dioctadecanoyl-sn-glycerol 3-phosphate | cytosol | 3.6.1.26 | 457401.3.peg.4479 | -
Phospholipase A1 (phosphatidate, n-C18:0) | Water + 1,2-dioctadecanoyl-sn-glycerol 3-phosphate => 2-octadecanoyl-sn-glycerol 3-phosphate + octadecanoate (n-C18:0) | cytosol | - | 457401.3.peg.4605 | -
Lysophospholipase L2 (2-acylglycerophosphotidate, n-C18:0) | 2-octadecanoyl-sn-glycerol 3-phosphate + Water => Glycerol 3-phosphate + 2 proton + octadecanoate (n-C18:0) | cytosol | 3.1.1.5 | 457401.3.peg.4609 | -
glycerol-3-phosphate acyltransferase (C18:1) | Glycerol 3-phosphate + cis-octadec-11-enoyl-[acyl-carrier protein] (n-C18:1) => 1-octadec-11-enoyl-sn-glycerol 3-phosphate + acyl carrier protein | cytosol | 2.3.1.15 | (457401.3.peg.1103 and 457401.3.peg.3132) or 457401.3.peg.3313 | -
1-octadec-7-enoyl-sn-glycerol 3-phosphate O-acyltransferase (n-C18:1) | 1-octadec-11-enoyl-sn-glycerol 3-phosphate + cis-octadec-11-enoyl-[acyl-carrier protein] (n-C18:1) => acyl carrier protein + 1,2-dioctadec-11-enoyl-sn-glycerol 3-phosphate | cytosol | 2.3.1.51 | 457401.3.peg.3172 | -
CDP-diacylglycerol synthetase (n-C18:1) | CTP + proton + 1,2-dioctadec-11-enoyl-sn-glycerol 3-phosphate => CDP-1,2-dioctadec-11-enoylglycerol + Diphosphate | cytosol | 2.7.7.41 | 457401.3.peg.3680 or 457401.3.peg.635 | -
CDP-Diacylglycerol pyrophostatase (n-C18:1) | CDP-1,2-dioctadec-11-enoylglycerol + Water => CMP + 2 proton + 1,2-dioctadec-11-enoyl-sn-glycerol 3-phosphate | cytosol | 3.6.1.26 | 457401.3.peg.4479 | -
Phospholipase A1 (phosphatidate, n-C18:1) | Water + 1,2-dioctadec-11-enoyl-sn-glycerol 3-phosphate => 2-octadec-11-enoyl-sn-glycerol 3-phosphate + octadecenoate (n-C18:1) | cytosol | - | 457401.3.peg.4605 | -
Lysophospholipase L2 (2-acylglycerophosphotidate, n-C18:1) | 2-octadec-11-enoyl-sn-glycerol 3-phosphate + Water => Glycerol 3-phosphate + 2 proton + octadecenoate (n-C18:1) | cytosol | - | 457401.3.peg.4609 | -
anteisopentadecanoyl-glycerol-3-phosphate O-acyltransferase | fa4coa,Anteiso-C15:0 CoA Anteisopentadecanoyl-CoA + Glycerol 3-phosphate + proton => 1-anteisopentadecanoyl-sn-glycerol 3-phosphate (12-methyl-tetradecanoyl, anteiso-C15) + Coenzyme A | cytosol | - | (457401.3.peg.1103 and 457401.3.peg.3132) or 457401.3.peg.3313 | -
anteisopentadecanoyl-1-acylglycerol-3-phosphate O-acyltransferase | 1-anteisopentadecanoyl-sn-glycerol 3-phosphate (12-methyl-tetradecanoyl, anteiso-C15) + fa4coa,Anteiso-C15:0 CoA Anteisopentadecanoyl-CoA => Coenzyme A + proton + 1,2-dianteisopentadecanoyl-sn-glycerol 3-phosphate (12-methyl-tetradecanoyl, anteiso-C15) | cytosol | - | 457401.3.peg.3172 | -
anteisopentadecanoyl-phosphatidate cytidylyltransferase | CTP + proton + 1,2-dianteisopentadecanoyl-sn-glycerol 3-phosphate (12-methyl-tetradecanoyl, anteiso-C15) => CDP-1,2-dianteisopentadecanoylglycerol (12-methyl-tetradecanoyl, anteiso-C15) + Diphosphate | cytosol | - | 457401.3.peg.3680 or 457401.3.peg.635 | -
anteisopentadecanoyl-CDPdiacylglycerolsn-glycerol-3-phosphate 3-phosphatidyltransferase | CDP-1,2-dianteisopentadecanoylglycerol (12-methyl-tetradecanoyl, anteiso-C15) + Glycerol 3-phosphate => CMP + proton + Phosphatidylglycerophosphate (12-methyl-tetradecanoyl, anteiso-C15) | cytosol | - | 457401.3.peg.140 | -
anteisopentadecanoyl-Phosphatidylglycerophosphate phosphohydrolase | Water + Phosphatidylglycerophosphate (12-methyl-tetradecanoyl, anteiso-C15) => Phosphatidylglycerol (12-methyl-tetradecanoyl, anteiso-C15) + hydrogenphosphate | cytosol | - | 457401.3.peg.2249 or 457401.3.peg.738 | -
anteisopentadecanoyl-cardiolipin synthase | 2 Phosphatidylglycerol (12-methyl-tetradecanoyl, anteiso-C15) <=> cardiolipin (12-methyl-tetradecanoyl, anteiso-C15) + Glycerol | cytosol | - | 457401.3.peg.1148 or 457401.3.peg.1731 or 457401.3.peg.799 | -
myristoyl-cardiolipin synthase | 2 Phosphatidylglycerol (ditetradecanoyl, n-C14:0) <=> cardiolipin (tetratetradecanoyl, n-C14:0) + Glycerol | cytosol | - | 457401.3.peg.1148 or 457401.3.peg.1731 or 457401.3.peg.799 | -
palmitoyl-cardiolipin synthase | 2 Phosphatidylglycerol (dihexadecanoyl, n-C16:0) <=> cardiolipin (tetrahexadecanoyl, n-C16:0) + Glycerol | cytosol | - | 457401.3.peg.1148 or 457401.3.peg.1731 or 457401.3.peg.799 | -
stearoyl-cardiolipin synthase | 2 Phosphatidylglycerol (dioctadecanoyl, n-C18:0) <=> cardiolipin (tetraoctadecanoyl, n-C18:0) + Glycerol | cytosol | - | 457401.3.peg.1148 or 457401.3.peg.1731 or 457401.3.peg.799 | -
anteisoheptadecanoyl-cardiolipin synthase | 2 Phosphatidylglycerol (14-methyl-hexadecanoyl, anteiso-C17) <=> cardiolipin (14-methyl-hexadecanoyl, anteiso-C17) + Glycerol | cytosol | - | 457401.3.peg.1148 or 457401.3.peg.1731 or 457401.3.peg.799 | -
isotetradecanoyl-cardiolipin synthase | 2 Phosphatidylglycerol (12-methyltridecanoyl, iso-C14) <=> cardiolipin (12-methyl-tridecanoyl, iso-C14) + Glycerol | cytosol | - | 457401.3.peg.1148 or 457401.3.peg.1731 or 457401.3.peg.799 | -
isopentadecanoyl-cardiolipin synthase | 2 Phosphatidylglycerol (13-methyltetradecanoyl, iso-C15) <=> cardiolipin (13-methyl-tetradecanoyl, iso-C15) + Glycerol | cytosol | - | 457401.3.peg.1148 or 457401.3.peg.1731 or 457401.3.peg.799 | -
isohexadecanoyl-cardiolipin synthase | 2 Phosphatidylglycerol (14-methylpentadecanoyl, iso-C16) <=> cardiolipin (14-methyl-pentadecanoyl, iso-C16) + Glycerol | cytosol | - | 457401.3.peg.1148 or 457401.3.peg.1731 or 457401.3.peg.799 | -
isoheptadecanoyl-cardiolipin synthase | 2 Phosphatidylglycerol (15-methyl-hexadecanoyl, iso-C17) <=> cardiolipin (15-methyl-hexadecanoyl, iso-C17) + Glycerol | cytosol | - | 457401.3.peg.1148 or 457401.3.peg.1731 or 457401.3.peg.799 | -
Glycerol dehydrogenase | Glycerol + Nicotinamide adenine dinucleotide => glycerone + proton + Nicotinamide adenine dinucleotide - reduced | cytosol | 1.1.1.6 | 457401.3.peg.1907 or 457401.3.peg.4447 | -
Glycerol Kinase | ATP + Glycerol => ADP + Glycerol 3-phosphate + proton | cytosol | 2.7.1.30 | 457401.3.peg.4471 | -
anteisoheptadecanoyl-glycerol-3-phosphate O-acyltransferase | fa12coa,Anteiso-C17:0 CoA Anteisoheptadecanoyl-CoA + Glycerol 3-phosphate => 1-anteisoheptadecanoyl-sn-glycerol 3-phosphate (14-methyl-hexadecanoyl, anteiso-C17) + Coenzyme A | cytosol | - | (457401.3.peg.1103 and 457401.3.peg.3132) or 457401.3.peg.3313 | -
anteisoheptadecanoyl-1-acylglycerol-3-phosphate O-acyltransferase | 1-anteisoheptadecanoyl-sn-glycerol 3-phosphate (14-methyl-hexadecanoyl, anteiso-C17) + fa12coa,Anteiso-C17:0 CoA Anteisoheptadecanoyl-CoA => Coenzyme A + 1,2-dianteisoheptadecanoyl-sn-glycerol 3-phosphate (14-methyl-hexadecanoyl, anteiso-C17) | cytosol | - | 457401.3.peg.3172 | -
anteisoheptadecanoyl-phosphatidate cytidylyltransferase | CTP + proton + 1,2-dianteisoheptadecanoyl-sn-glycerol 3-phosphate (14-methyl-hexadecanoyl, anteiso-C17) => CDP-1,2-dianteisoheptadecanoylglycerol (14-methyl-hexadecanoyl, anteiso-C17) + Diphosphate | cytosol | - | 457401.3.peg.3680 or 457401.3.peg.635 | -
anteisoheptadecanoyl-CDPdiacylglycerolsn-glycerol-3-phosphate 3-phosphatidyltransferase | CDP-1,2-dianteisoheptadecanoylglycerol (14-methyl-hexadecanoyl, anteiso-C17) + Glycerol 3-phosphate => CMP + proton + Phosphatidylglycerophosphate (14-methyl-hexadecanoyl, anteiso-C17) | cytosol | - | 457401.3.peg.140 | -
anteisoheptadecanoyl-Phosphatidylglycerophosphate phosphohydrolase | Water + Phosphatidylglycerophosphate (14-methyl-hexadecanoyl, anteiso-C17) => Phosphatidylglycerol (14-methyl-hexadecanoyl, anteiso-C17) + hydrogenphosphate | cytosol | - | 457401.3.peg.2249 or 457401.3.peg.738 | -
anteisoheptadecanoyl-CDPdiacylglycerol-serine O-phosphatidyltransferase | CDP-1,2-dianteisoheptadecanoylglycerol (14-methyl-hexadecanoyl, anteiso-C17) + L-serine => CMP + proton + Phosphatidylserine (14-methyl-hexadecanoyl, anteiso-C17) | cytosol | - | 457401.3.peg.3 | -
anteisoheptadecanoyl-phosphatidylserine decarboxylase | proton + Phosphatidylserine (14-methyl-hexadecanoyl, anteiso-C17) => carbon dioxide + Phosphatidylethanolamine (14-methyl-hexadecanoyl, anteiso-C17) | cytosol | - | 457401.3.peg.3812 | -
isotetradecanoyl-glycerol-3-phosphate O-acyltransferase | Glycerol 3-phosphate + proton + fa1coa,Iso-C14:0 CoA Isotetradecanoyl-CoA => 1-isotetradecanoyl-sn-glycerol 3-phosphate (12-methyl-tridecanoyl, iso-C14) + Coenzyme A | cytosol | - | (457401.3.peg.1103 and 457401.3.peg.3132) or 457401.3.peg.3313 | -
isotetradecanoyl-1-acylglycerol-3-phosphate O-acyltransferase | 1-isotetradecanoyl-sn-glycerol 3-phosphate (12-methyl-tridecanoyl, iso-C14) + fa1coa,Iso-C14:0 CoA Isotetradecanoyl-CoA => Coenzyme A + proton + 1,2-diisotetradecanoyl-sn-glycerol 3-phosphate (12-methyl-tridecanoyl, iso-C14) | cytosol | - | 457401.3.peg.3172 | -
isotetradecanoyl-phosphatidate cytidylyltransferase | CTP + proton + 1,2-diisotetradecanoyl-sn-glycerol 3-phosphate (12-methyl-tridecanoyl, iso-C14) => CDP-1,2-diisotetradecanoylglycerol (12-methyl-tridecanoyl, iso-C14) + Diphosphate | cytosol | - | 457401.3.peg.3680 or 457401.3.peg.635 | -
isotetradecanoyl-CDPdiacylglycerolsn-glycerol-3-phosphate 3-phosphatidyltransferase | CDP-1,2-diisotetradecanoylglycerol (12-methyl-tridecanoyl, iso-C14) + Glycerol 3-phosphate => CMP + proton + Phosphatidylglycerophosphate (12-methyltridecanoyl, iso-C14) | cytosol | - | 457401.3.peg.140 | -
isotetradecanoyl-Phosphatidylglycerophosphate phosphohydrolase | Water + Phosphatidylglycerophosphate (12-methyltridecanoyl, iso-C14) => Phosphatidylglycerol (12-methyltridecanoyl, iso-C14) + hydrogenphosphate | cytosol | - | 457401.3.peg.2249 or 457401.3.peg.738 | -
isotetradecanoyl-CDPdiacylglycerol-serine O-phosphatidyltransferase | CDP-1,2-diisotetradecanoylglycerol (12-methyl-tridecanoyl, iso-C14) + L-serine => CMP + proton + Phosphatidylserine (12-methyl-tridecanoyl, iso-C14) | cytosol | - | 457401.3.peg.3 | -
isotetradecanoyl-phosphatidylserine decarboxylase | proton + Phosphatidylserine (12-methyl-tridecanoyl, iso-C14) => carbon dioxide + Phosphatidylethanolamine (12-methyl-tridecanoyl, iso-C14) | cytosol | - | 457401.3.peg.3812 | -
isopentadecanoyl-glycerol-3-phosphate O-acyltransferase | Glycerol 3-phosphate + proton + fa3coa,Iso-C15:0 CoA Isopentadecanoyl-CoA => 1-isopentadecanoyl-sn-glycerol 3-phosphate (13-methyl-tetradecanoyl, iso-C15) + Coenzyme A | cytosol | - | (457401.3.peg.1103 and 457401.3.peg.3132) or 457401.3.peg.3313 | -
isopentadecanoyl-1-acylglycerol-3-phosphate O-acyltransferase | 1-isopentadecanoyl-sn-glycerol 3-phosphate (13-methyl-tetradecanoyl, iso-C15) + fa3coa,Iso-C15:0 CoA Isopentadecanoyl-CoA => Coenzyme A + proton + 1,2-diisopentadecanoyl-sn-glycerol 3-phosphate (13-methyl-tetradecanoyl, iso-C15) | cytosol | - | 457401.3.peg.3172 | -
isopentadecanoyl-phosphatidate cytidylyltransferase | CTP + proton + 1,2-diisopentadecanoyl-sn-glycerol 3-phosphate (13-methyl-tetradecanoyl, iso-C15) => CDP-1,2-diisopentadecanoylglycerol (13-methyl-tetradecanoyl, iso-C15) + Diphosphate | cytosol | - | 457401.3.peg.3680 or 457401.3.peg.635 | -
isopentadecanoyl-CDPdiacylglycerolsn-glycerol-3-phosphate 3-phosphatidyltransferase | CDP-1,2-diisopentadecanoylglycerol (13-methyl-tetradecanoyl, iso-C15) + Glycerol 3-phosphate => CMP + proton + Phosphatidylglycerophosphate (13-methyltetradecanoyl, iso-C15) | cytosol | - | 457401.3.peg.140 | -
isopentadecanoyl-Phosphatidylglycerophosphate phosphohydrolase | Water + Phosphatidylglycerophosphate (13-methyltetradecanoyl, iso-C15) => Phosphatidylglycerol (13-methyltetradecanoyl, iso-C15) + hydrogenphosphate | cytosol | - | 457401.3.peg.2249 or 457401.3.peg.738 | -
isopentadecanoyl-CDPdiacylglycerol-serine O-phosphatidyltransferase | CDP-1,2-diisopentadecanoylglycerol (13-methyl-tetradecanoyl, iso-C15) + L-serine => CMP + proton + Phosphatidylserine (13-methyl-tetradecanoyl, iso-C15) | cytosol | - | 457401.3.peg.3 | -
isopentadecanoyl-phosphatidylserine decarboxylase | proton + Phosphatidylserine (13-methyl-tetradecanoyl, iso-C15) => carbon dioxide + Phosphatidylethanolamine (13-methyl-tetradecanoyl, iso-C15) | cytosol | - | 457401.3.peg.3812 | -
isohexadecanoyl-glycerol-3-phosphate O-acyltransferase | Glycerol 3-phosphate + proton + fa6coa,Iso-C16:0 CoA Isohexadecanoyl-CoA => 1-isohexadecanoyl-sn-glycerol 3-phosphate (14-methyl-pentadecanoyl, iso-C16) + Coenzyme A | cytosol | - | (457401.3.peg.1103 and 457401.3.peg.3132) or 457401.3.peg.3313 | -
isohexadecanoyl-1-acylglycerol-3-phosphate O-acyltransferase | 1-isohexadecanoyl-sn-glycerol 3-phosphate (14-methyl-pentadecanoyl, iso-C16) + fa6coa,Iso-C16:0 CoA Isohexadecanoyl-CoA => Coenzyme A + proton + 1,2-diisohexadecanoyl-sn-glycerol 3-phosphate (14-methyl-pentadecanoyl, iso-C16) | cytosol | - | 457401.3.peg.3172 | -
isohexadecanoyl-phosphatidate cytidylyltransferase | CTP + proton + 1,2-diisohexadecanoyl-sn-glycerol 3-phosphate (14-methyl-pentadecanoyl, iso-C16) => CDP-1,2-diisohexadecanoylglycerol (14-methyl-pentadecanoyl, iso-C16) + Diphosphate | cytosol | - | 457401.3.peg.3680 or 457401.3.peg.635 | -
isohexadecanoyl-CDPdiacylglycerolsn-glycerol-3-phosphate 3-phosphatidyltransferase | CDP-1,2-diisohexadecanoylglycerol (14-methyl-pentadecanoyl, iso-C16) + Glycerol 3-phosphate => CMP + proton + Phosphatidylglycerophosphate (14-methylpentadecanoyl, iso-C16) | cytosol | - | 457401.3.peg.140 | -
isohexadecanoyl-Phosphatidylglycerophosphate phosphohydrolase | Water + Phosphatidylglycerophosphate (14-methylpentadecanoyl, iso-C16) => Phosphatidylglycerol (14-methylpentadecanoyl, iso-C16) + hydrogenphosphate | cytosol | - | 457401.3.peg.2249 or 457401.3.peg.738 | -
isohexadecanoyl-CDPdiacylglycerol-serine O-phosphatidyltransferase | CDP-1,2-diisohexadecanoylglycerol (14-methyl-pentadecanoyl, iso-C16) + L-serine => CMP + proton + Phosphatidylserine (14-methyl-pentadecanoyl, iso-C16) | cytosol | - | 457401.3.peg.3 | -
isohexadecanoyl-phosphatidylserine decarboxylase | proton + Phosphatidylserine (14-methyl-pentadecanoyl, iso-C16) => carbon dioxide + Phosphatidylethanolamine (14-methyl-pentadecanoyl, iso-C16) | cytosol | - | 457401.3.peg.3812 | -
isoheptadecanoyl-glycerol-3-phosphate O-acyltransferase | Glycerol 3-phosphate + fa11coa, Iso-C17:0 CoA Isoheptadecanoyl-CoA => 1-isoheptadecanoyl-sn-glycerol 3-phosphate (15-methyl-hexadecanoyl, iso-C17) + Coenzyme A | cytosol | - | (457401.3.peg.1103 and 457401.3.peg.3132) or 457401.3.peg.3313 | -
isoheptadecanoyl-1-acylglycerol-3-phosphate O-acyltransferase | 1-isoheptadecanoyl-sn-glycerol 3-phosphate (15-methyl-hexadecanoyl, iso-C17) + fa11coa, Iso-C17:0 CoA Isoheptadecanoyl-CoA => Coenzyme A + 1,2-diisoheptadecanoyl-sn-glycerol 3-phosphate (15-methyl-hexadecanoyl, iso-C17) | cytosol | - | 457401.3.peg.3172 | -
isoheptadecanoyl-phosphatidate cytidylyltransferase | CTP + proton + 1,2-diisoheptadecanoyl-sn-glycerol 3-phosphate (15-methyl-hexadecanoyl, iso-C17) => CDP-1,2-diisoheptadecanoylglycerol (15-methyl-hexadecanoyl, iso-C17) + Diphosphate | cytosol | - | 457401.3.peg.3680 or 457401.3.peg.635 | -
isoheptadecanoyl-CDPdiacylglycerolsn-glycerol-3-phosphate 3-phosphatidyltransferase | CDP-1,2-diisoheptadecanoylglycerol (15-methyl-hexadecanoyl, iso-C17) + Glycerol 3-phosphate => CMP + proton + Phosphatidylglycerophosphate (15-methyl-hexadecanoyl, iso-C17) | cytosol | - | 457401.3.peg.140 | -
isoheptadecanoyl-Phosphatidylglycerophosphate phosphohydrolase | Water + Phosphatidylglycerophosphate (15-methyl-hexadecanoyl, iso-C17) => Phosphatidylglycerol (15-methyl-hexadecanoyl, iso-C17) + hydrogenphosphate | cytosol | - | 457401.3.peg.2249 or 457401.3.peg.738 | -
isoheptadecanoyl-CDPdiacylglycerol-serine O-phosphatidyltransferase | CDP-1,2-diisoheptadecanoylglycerol (15-methyl-hexadecanoyl, iso-C17) + L-serine => CMP + proton + Phosphatidylserine (15-methyl-hexadecanoyl, iso-C17) | cytosol | - | 457401.3.peg.3 | -
isoheptadecanoyl-phosphatidylserine decarboxylase | proton + Phosphatidylserine (15-methyl-hexadecanoyl, iso-C17) => carbon dioxide + Phosphatidylethanolamine (15-methyl-hexadecanoyl, iso-C17) | cytosol | - | 457401.3.peg.3812 | -
Glycerol-3-Phosphate Dehydrogenase (NAD) | Glycerol 3-phosphate + Nicotinamide adenine dinucleotide <=> Dihydroxyacetone phosphate + proton + Nicotinamide adenine dinucleotide - reduced | cytosol | 1.1.1.8, 1.1.1.94 | 457401.3.peg.4083 | -
Alkaline Phosphatase | Dihydroxyacetone phosphate + Water => glycerone + hydrogenphosphate | cytosol | 3.1.3, 3.1.3.1, 3.1.3.2 | 457401.3.peg.2287 | -
glycerol-3-phosphate dehydrogenase (NADP) | Glycerol 3-phosphate + Nicotinamide adenine dinucleotide phosphate <=> Dihydroxyacetone phosphate + proton + Nicotinamide adenine dinucleotide phosphate - reduced | cytosol | 1.1.1.94 | 457401.3.peg.4083 | -